Pathway: Citrate cycle (TCA cycle) - Streptococcus agalactiae NGBS572
KEGG pathway sagg00020
Organism: Streptococcus agalactiae NGBS572 (Prokaryotes > Bacteria > Bacilli > Streptococcus)
Projected from a reference pathway through KEGG orthologs, so not all of it need apply to this organism.
Class: Metabolism > Carbohydrate metabolism

Pyruvate oxidation, pyruvate => acetyl-CoA (module M00307, complete in this genome):
1. Pyruvate + Thiamin diphosphate => 2-(alpha-Hydroxyethyl)thiamine diphosphate. Pyruvate + Thiamin diphosphate <=> 2-(alpha-Hydroxyethyl)thiamine diphosphate + CO2 (R00014, EC 1.2.4.1). Catalysed by pyruvate dehydrogenase E1 component subunit alpha: EN73_04825; pyruvate dehydrogenase E1 component subunit beta: EN73_04830.
2. 2-(alpha-Hydroxyethyl)thiamine diphosphate + Enzyme N6-(lipoyl)lysine <=> [Dihydrolipoyllysine-residue acetyltransferase] S-acetyldihydrolipoyllysine + Thiamin diphosphate (R03270, EC 1.2.4.1). Catalysed by pyruvate dehydrogenase E1 component subunit alpha: EN73_04825; pyruvate dehydrogenase E1 component subunit beta: EN73_04830.
3. [Dihydrolipoyllysine-residue acetyltransferase] S-acetyldihydrolipoyllysine <=> Acetyl-CoA + Enzyme N6-(dihydrolipoyl)lysine. Acetyl-CoA + Enzyme N6-(dihydrolipoyl)lysine <=> CoA + [Dihydrolipoyllysine-residue acetyltransferase] S-acetyldihydrolipoyllysine (R02569, EC 2.3.1.12). Catalysed by pyruvate dehydrogenase E2 component (dihydrolipoyllysine-residue acetyltransferase): EN73_04835.
Alternative to steps 1-3: Pyruvate => Acetyl-CoA. Pyruvate + CoA + NAD+ <=> Acetyl-CoA + CO2 + NADH + H+ (R00209, EC 1.2.1.104). Catalysed by pyruvate dehydrogenase E1 component subunit alpha: EN73_04825; pyruvate dehydrogenase E1 component subunit beta: EN73_04830; dihydrolipoyl dehydrogenase: EN73_04840; pyruvate dehydrogenase E2 component (dihydrolipoyllysine-residue acetyltransferase): EN73_04835.
4. Enzyme N6-(dihydrolipoyl)lysine <=> Enzyme N6-(lipoyl)lysine. Enzyme N6-(dihydrolipoyl)lysine + NAD+ <=> Enzyme N6-(lipoyl)lysine + NADH + H+ (R07618, EC 1.8.1.4). Catalysed by dihydrolipoyl dehydrogenase: EN73_04840.

Modules complete in this genome:
Pyruvate oxidation, pyruvate => acetyl-CoA (M00307)
